Ubiquinone and other terpenoid-quinone biosynthesis in Megasphaera sp. UBA1696 (metagenomic species pangenome msp_1365)
Subsystem of Gut microbiome atlas model msp_1365, a genome-scale metabolic model of Megasphaera sp. UBA1696 (metagenomic species pangenome msp_1365). It holds 11 reactions.
The model file names no subsystems; reactions are grouped by the subsystem or pathway that their identifiers have in BiGG, VMH, KEGG or MetaCyc, so a group may be only a fragment of its pathway.

reaction | equation | compartment | EC | gene rule | PMID
rxn00527: L-Tyrosine:2-oxoglutarate aminotransferase | 2-Oxoglutarate + L-Tyrosine <=> L-Glutamate + p-hydroxyphenylpyruvate | cytosol | 2.6.1.1, 2.6.1.1, 2.6.1.9, 2.6.1.5, 2.6.1.57, 2.6.1.9 | - | -
rxn03395: 2-octaprenyl-6-hydroxyphenol methylase | S-Adenosyl-L-methionine + 2-Octaprenyl-6-hydroxyphenol => S-Adenosyl-homocysteine + H+ + 2-Octaprenyl-6-methoxyphenol | cytosol | 2.1.1.64 | - | -
rxn11946: 3-demethylubiquinone-9 3-o-methyltransferase | S-Adenosyl-L-methionine + 2-Octaprenyl-3-methyl-5-hydroxy-6-methoxy-1,4-benzoquinone <=> S-Adenosyl-homocysteine + Ubiquinone-8 | cytosol | 2.1.1.64 | - | -
rxn14029: S-adenosyl-L-methionine:3-polyprenylcatechol 1-O-methyltransferase | S-Adenosyl-L-methionine + 3-Polyprenylcatechol <=> S-Adenosyl-homocysteine + 2-Polyprenyl-6-methoxyphenol | cytosol | 2.1.1.- | - | -
rxn03397 | S-Adenosyl-L-methionine + 2-Octaprenyl-6-methoxy-1,4-benzoquinone => S-Adenosyl-homocysteine + H+ + 2-Octaprenyl-3-methyl-6-methoxy-1,4-benzoquinone | cytosol | 2.1.1.- | - | -
rxn04674 | S-Adenosyl-L-methionine + Demethylphylloquinone => S-Adenosyl-homocysteine + H+ + Vitamin K1 | cytosol | 2.1.1.- | - | -
rxn05004: S-adenosyl-L-methionine:gamma-tocopherol 5-O-methyltransferase | S-Adenosyl-L-methionine + gamma-Tocopherol => S-Adenosyl-homocysteine + H+ + Vitamin E | cytosol | 2.1.1.95 | - | -
rxn06831: s-adenosylmethione:2-demethylmenaquinol methyltransferase | S-Adenosyl-L-methionine + H+ + 2dmmq7 => S-Adenosyl-homocysteine + mql7 | cytosol | 2.1.1.- | - | -
rxn07332 | S-Adenosyl-L-methionine + 2-Methyl-6-phytylquinol => S-Adenosyl-homocysteine + H+ + 2,3-Dimethyl-5-phytylquinol | cytosol | 2.1.1.-, 2.1.1.295 | - | -
rxn07335 | S-Adenosyl-L-methionine + delta-Tocopherol => S-Adenosyl-homocysteine + H+ + beta-Tocopherol | cytosol | 2.1.1.95 | - | -
rxn11702: 2-succinyl-5-enolpyruvyl-6-hydroxy-3-cyclohexene-1-carboxylate | 2-Oxoglutarate + H+ + Isochorismate => CO2 + 2-Succinyl-5-enolpyruvyl-6-hydroxy-3-cyclohexene-1-carboxylate | cytosol | 2.2.1.9 | - | -